Pantothenate and CoA biosynthesis in Agathobacter rectalis M104/1
Subsystem of 657317.3 (emmamglass/PATHGENN), a genome-scale metabolic model of Agathobacter rectalis M104/1. It holds 14 reactions and 16 genes.
The model file names no subsystems; reactions are grouped by the subsystem or pathway that their identifiers have in BiGG, VMH, KEGG or MetaCyc, so a group may be only a fragment of its pathway.
The model names genes by KEGG entries, such as era:ERE_09790. These are probably homologs, not this organism's own genes.

1. CoA:apo-[acyl-carrier-protein] pantetheinephosphotransferase, EC 2.7.8.-, 2.7.8.7
   apo-ACP + CoA <=> Adenosine 3-5-bisphosphate + ACP  (cytosol)
   Genes: era:ERE_09790

2. ATP:pantothenate 4'-phosphotransferase, EC 2.7.1.33, 2.7.1.34
   Pantetheine + ATP <=> Phosphopantetheine + ADP + H+  (cytosol)
   Genes: ere:EUBREC_0060

3. Pantetheine-Phosphate Adenylyltransferase, EC 2.7.7.3
   ATP + Phosphopantetheine => PPi + Dephospho-CoA  (cytosol)
   Genes: ere:EUBREC_1678

4. Dephospho-Coa Kinase, EC 2.7.1.24
   ATP + Dephospho-CoA => ADP + CoA + H+  (cytosol)
   Genes: ert:EUR_19170

5. ATP:pantothenate 4'-phosphotransferase, EC 2.7.1.33
   N-Pantothenoylcysteine + ATP <=> (R)-4'-Phosphopantothenoyl-L-cysteine + ADP + H+  (cytosol)
   Genes: ere:EUBREC_0060

6. N-[(R)-4'-Phosphopantothenoyl]-L-cysteine carboxy-lyase, EC 4.1.1.36
   (R)-4'-Phosphopantothenoyl-L-cysteine + H+ => CO2 + Phosphopantetheine  (cytosol)
   Genes: era:ERE_22490 or afg:AFULGI_00018950

7. Acetolactate Synthase, EC 2.2.1.6
   2 Pyruvate + H+ => CO2 + ALCTT  (cytosol)
   Genes: era:ERE_28880 or era:ERE_05910 or cdy:F3K33_13225 or ere:EUBREC_1251 or era:ERE_18510 or ere:EUBREC_2001

8. 2,3-Dihydroxy-3-Methylbutanoate:Nadp+ Oxidoreductase (Isomerizing), EC 1.1.1.86
   ALCTT + NADPH + H+ <=> 2,3-Dihydroxy-isovalerate + NADP  (cytosol)
   Genes: ert:EUR_16580

9. 2,3-Dihydroxy-3-methylbutanoate hydro-lyase, EC 4.2.1.9
   2,3-Dihydroxy-isovalerate => H2O + 3-Methyl-2-oxobutanoate  (cytosol)
   Genes: ere:EUBREC_1877

10. 3-CH3-2-OXOBUTANOATE-OH-CH3-XFER-RXN, EC 2.1.2.11
   3-Methyl-2-oxobutanoate + H2O + 5-10-Methylenetetrahydrofolate <=> 2-Dehydropantoate + Tetrahydrofolate  (cytosol)
   Genes: ert:EUR_26370

11. (R)-Pantoate:NADP+ 2-oxidoreductase, EC 1.1.1.169
   Pantoate + NADP <=> NADPH + H+ + 2-Dehydropantoate  (cytosol)
   Genes: sdz:Asd1617_00381

12. ATP:pantothenate 4-phosphotransferase
   H2O [cytosol] + ATP [cytosol] + PAN [extracellular] => ADP [cytosol] + Phosphate [cytosol] + H+ [cytosol] + PAN [cytosol]

13. ATP:pantothenate 4'-phosphotransferase, EC 2.7.1.33
   PAN + ATP <=> 4-phosphopantothenate + ADP + H+  (cytosol)
   Genes: ere:EUBREC_0060

14. (R)-4'-Phosphopantothenate:L-Cysteine Ligase, EC 6.3.2.5
   4-phosphopantothenate + CTP + L-Cysteine => PPi + CMP + 2 H+ + (R)-4'-Phosphopantothenoyl-L-cysteine  (cytosol)
   Genes: era:ERE_22490 or afg:AFULGI_00018950

Genes: era:ERE_09790, ert:EUR_16580, ert:EUR_26370, ere:EUBREC_0060, era:ERE_28880, era:ERE_05910, cdy:F3K33_13225, ere:EUBREC_1251, era:ERE_18510, ere:EUBREC_2001, sdz:Asd1617_00381, ere:EUBREC_1877, era:ERE_22490, afg:AFULGI_00018950, ert:EUR_19170, ere:EUBREC_1678